blankName (QuantitativeBiology/ai-hackathon-humangem): Transport reactions (part 2 of 19)
Organism: Homo sapiens
4157 reactions and 563 genes.

- 3 4-aminobutyrate [cytosol] + ATP [cytosol] + H2O [cytosol] => 3 4-aminobutyrate [extracellular] + ADP [cytosol] + H+ [cytosol] + Pi [cytosol]. MAR07738, encoded by SLC32A1.
- 4-aminobutyrate [extracellular] + 2 Na+ [extracellular] => 4-aminobutyrate [cytosol] + 2 Na+ [cytosol]. MAR04691, encoded by SLC6A13 or SLC6A12 or SLC6A11 or SLC6A1.
- 4-aminobutyrate [cytosol] <=> 4-aminobutyrate [mitochondria]. MAR04692, no gene assigned.
- 4-aminobutyrate [cytosol] + H+ [cytosol] <=> 4-aminobutyrate [lysosome] + H+ [lysosome]. MAR08355, encoded by SLC36A1.
- 4-aminobutyrate [cytosol] + ATP [cytosol] + H2O [cytosol] => 4-aminobutyrate [extracellular] + ADP [cytosol] + H+ [cytosol] + Pi [cytosol]. GABA Secretion via Secretory Vesicle (ATP Driven), encoded by SLC32A1. PMID 12750892, 15383652.
- 4-aminobutyrate [extracellular] + H+ [extracellular] => 4-aminobutyrate [cytosol] + H+ [cytosol]. MAR08354, encoded by SLC36A1.
- 4-aminobutyrate [cytosol] => 4-aminobutyrate [nucleus]. Transport of GABA, no gene assigned.
- 4-aminobutyrate [extracellular] + 2 chloride [extracellular] + 3 Na+ [extracellular] => 4-aminobutyrate [cytosol] + 2 chloride [cytosol] + 3 Na+ [cytosol]. MAR09604, encoded by SLC6A12.
- chloride [extracellular] + malonate [cytosol] <=> chloride [cytosol] + malonate [extracellular]. Malonate Transport, Antiport with Chloride, no gene assigned. PMID 3627105.
- chloride [extracellular] + 2 Na+ [extracellular] + L-cysteate [extracellular] <=> chloride [cytosol] + L-cysteate [cytosol] + 2 Na+ [cytosol]. Transport of L-Cysteate, Taurine Transport System, no gene assigned. PMID 4716833.
- chloride [cytosol] + 3 Na+ [cytosol] + 2-methylbutyrylglycine [cytosol] <=> chloride [extracellular] + 3 Na+ [extracellular] + 2-methylbutyrylglycine [extracellular]. 2-Methylbutyrylglycine Transport, Extracellular, encoded by SLC6A5. PMID 16899062, 2345678, 15817498, 12719981.
- chloride [extracellular] + glycine [extracellular] + 2 Na+ [extracellular] => chloride [cytosol] + glycine [cytosol] + 2 Na+ [cytosol]. MAR05455, encoded by SLC6A9 or SLC6A14. PMID 12719981.
- chloride [cytosol] + 3 Na+ [cytosol] + 3-methylcrotonoylglycine [cytosol] <=> chloride [extracellular] + 3 Na+ [extracellular] + 3-methylcrotonoylglycine [extracellular]. 3-Methyl-Crotonyl-Glycine Transport, Extracellular, encoded by SLC6A5. PMID 20649585, 12719981.
- chloride [extracellular] + glycine [extracellular] + 3 Na+ [extracellular] => chloride [cytosol] + glycine [cytosol] + 3 Na+ [cytosol]. MAR05457, encoded by SLC6A5.
- chloride [cytosol] + 3 Na+ [cytosol] + isovalerylglycine [cytosol] <=> chloride [extracellular] + 3 Na+ [extracellular] + isovalerylglycine [extracellular]. Isovalerylglycine Transport, Extracellular, encoded by SLC6A5. PMID 20649585, 12719981.
- chloride [extracellular] => chloride [cytosol]. MAR06058, encoded by SLC26A7 or SLC26A9. PMID 12811560.
- hydroxide [cytosol] + chloride [mitochondria] <=> chloride [cytosol] + hydroxide [mitochondria]. Chloride Hydroxide Mitochondrial Transport, no gene assigned.
- chloride [cytosol] <=> chloride [mitochondria]. CLCFTRtm, no gene assigned.
- chloride [extracellular] + Na+ [extracellular] => chloride [cytosol] + Na+ [cytosol]. MAR06524, encoded by SLC12A3.
- chloride [extracellular] + HCO3- [cytosol] => chloride [cytosol] + HCO3- [extracellular]. MAR06525, encoded by SLC4A1 or SLC26A4 or SLC26A3 or SLC4A9 or SLC4A3 or SLC4A2.
- HCO3- [cytosol] + S-glutathionyl-2-4-dinitrobenzene [cytosol] + thyroxine [extracellular] <=> HCO3- [extracellular] + S-glutathionyl-2-4-dinitrobenzene [extracellular] + thyroxine [cytosol]. MAR06112, encoded by SLCO1A2 and SLCO1B3. PMID 14579113, 11076396.
- HCO3- [cytosol] + S-glutathionyl-ethacrynic acid [cytosol] + thyroxine [extracellular] <=> HCO3- [extracellular] + S-glutathionyl-ethacrynic acid [extracellular] + thyroxine [cytosol]. MAR06113, encoded by SLCO1A2 and SLCO1B3. PMID 14579113, 11076396.
- HCO3- [cytosol] + S-glutathionyl-2-4-dinitrobenzene [cytosol] + triiodothyronine [extracellular] <=> HCO3- [extracellular] + S-glutathionyl-2-4-dinitrobenzene [extracellular] + triiodothyronine [cytosol]. MAR06115, encoded by SLCO1A2 and SLCO1B3. PMID 14579113, 11076396.
- HCO3- [cytosol] + S-glutathionyl-ethacrynic acid [cytosol] + triiodothyronine [extracellular] <=> HCO3- [extracellular] + S-glutathionyl-ethacrynic acid [extracellular] + triiodothyronine [cytosol]. MAR06116, encoded by SLCO1A2 and SLCO1B3. PMID 14579113, 11076396.
- HCO3- [cytosol] + reverse triiodthyronine [extracellular] + S-glutathionyl-2-4-dinitrobenzene [cytosol] <=> HCO3- [extracellular] + reverse triiodthyronine [cytosol] + S-glutathionyl-2-4-dinitrobenzene [extracellular]. MAR06118, encoded by SLCO1A2 and SLCO1B3. PMID 14579113, 11076396.
- HCO3- [cytosol] + reverse triiodthyronine [extracellular] + S-glutathionyl-ethacrynic acid [cytosol] <=> HCO3- [extracellular] + reverse triiodthyronine [cytosol] + S-glutathionyl-ethacrynic acid [extracellular]. MAR06119, encoded by SLCO1A2 and SLCO1B3. PMID 14579113, 11076396.
- HCO3- [cytosol] + prostaglandin E2 [extracellular] + S-glutathionyl-2-4-dinitrobenzene [cytosol] <=> HCO3- [extracellular] + prostaglandin E2 [cytosol] + S-glutathionyl-2-4-dinitrobenzene [extracellular]. MAR06121, encoded by SLCO1A2 and SLCO1B3. PMID 14579113, 11076396.
- HCO3- [cytosol] + prostaglandin E2 [extracellular] + S-glutathionyl-ethacrynic acid [cytosol] <=> HCO3- [extracellular] + prostaglandin E2 [cytosol] + S-glutathionyl-ethacrynic acid [extracellular]. MAR06122, encoded by SLCO1A2 and SLCO1B3. PMID 14579113, 11076396.
- glutathionyl-leukotriene C4 [cytosol] + HCO3- [cytosol] + leukotriene C4 [extracellular] <=> glutathionyl-leukotriene C4 [extracellular] + HCO3- [extracellular] + leukotriene C4 [cytosol]. MAR06126, encoded by SLCO1B1. PMID 14579113, 11076396.
- estrone 3-sulfate [extracellular] + glutathionyl-leukotriene C4 [cytosol] + HCO3- [cytosol] <=> estrone 3-sulfate [cytosol] + glutathionyl-leukotriene C4 [extracellular] + HCO3- [extracellular]. MAR06130, encoded by SLCO1B1. PMID 14579113, 11076396.
- estrone 3-sulfate [extracellular] + HCO3- [cytosol] + S-glutathionyl-2-4-dinitrobenzene [cytosol] <=> estrone 3-sulfate [cytosol] + HCO3- [extracellular] + S-glutathionyl-2-4-dinitrobenzene [extracellular]. MAR06131, encoded by SLCO1B1. PMID 14579113, 11076396.
- estrone 3-sulfate [extracellular] + HCO3- [cytosol] + S-glutathionyl-ethacrynic acid [cytosol] <=> estrone 3-sulfate [cytosol] + HCO3- [extracellular] + S-glutathionyl-ethacrynic acid [extracellular]. MAR06132, encoded by SLCO1B1. PMID 14579113, 11076396.
- estrone 3-sulfate [cytosol] <=> estrone 3-sulfate [endoplasmic reticulum]. MAR07944, no gene assigned.
- ATP [cytosol] + estrone 3-sulfate [cytosol] + H2O [cytosol] => ADP [cytosol] + estrone 3-sulfate [extracellular] + H+ [cytosol] + Pi [cytosol]. Estrone-Sulphate Transport by ABCa11, encoded by ABCC11.
- estrone 3-sulfate [extracellular] + HCO3- [cytosol] => estrone 3-sulfate [cytosol] + HCO3- [extracellular]. MAR06129, encoded by SLCO1A2 or SLCO4A1 or SLCO1B3 or SLCO1B1 or SLCO2B1 or SLCO1C1 or SLCO3A1.
- HCO3- [cytosol] + leukotriene C4 [extracellular] + S-glutathionyl-2-4-dinitrobenzene [cytosol] <=> HCO3- [extracellular] + leukotriene C4 [cytosol] + S-glutathionyl-2-4-dinitrobenzene [extracellular]. MAR06127, encoded by SLCO1B1. PMID 14579113, 11076396.
- HCO3- [cytosol] + leukotriene C4 [extracellular] + S-glutathionyl-ethacrynic acid [cytosol] <=> HCO3- [extracellular] + leukotriene C4 [cytosol] + S-glutathionyl-ethacrynic acid [extracellular]. MAR06128, encoded by SLCO1B1. PMID 14579113, 11076396.
- dehydroepiandrosterone sulfate [extracellular] + glutathionyl-leukotriene C4 [cytosol] + HCO3- [cytosol] <=> dehydroepiandrosterone sulfate [cytosol] + glutathionyl-leukotriene C4 [extracellular] + HCO3- [extracellular]. MAR06133, encoded by SLCO1B1. PMID 14579113, 11076396.
- dehydroepiandrosterone sulfate [extracellular] + HCO3- [cytosol] + S-glutathionyl-2-4-dinitrobenzene [cytosol] <=> dehydroepiandrosterone sulfate [cytosol] + HCO3- [extracellular] + S-glutathionyl-2-4-dinitrobenzene [extracellular]. MAR06134, encoded by SLCO1B1. PMID 14579113, 11076396.
- dehydroepiandrosterone sulfate [extracellular] + HCO3- [cytosol] + S-glutathionyl-ethacrynic acid [cytosol] <=> dehydroepiandrosterone sulfate [cytosol] + HCO3- [extracellular] + S-glutathionyl-ethacrynic acid [extracellular]. MAR06135, encoded by SLCO1B1. PMID 14579113, 11076396.
- dehydroepiandrosterone sulfate [cytosol] <=> dehydroepiandrosterone sulfate [endoplasmic reticulum]. MAR07951, no gene assigned.
- ATP [cytosol] + dehydroepiandrosterone sulfate [cytosol] + H2O [cytosol] => ADP [cytosol] + dehydroepiandrosterone sulfate [extracellular] + H+ [cytosol] + Pi [cytosol]. Dhea Transport by ABCa11, encoded by ABCC11.
- dehydroepiandrosterone sulfate [extracellular] => dehydroepiandrosterone sulfate [cytosol]. MAR06249, encoded by ABCC11 or SLCO2B1. PMID 12883891, 12856180, 11023036, 1554704, 18021224, 4553030, 793184, 8725559, 8781017, 12739169.
- dehydroepiandrosterone sulfate [extracellular] + HCO3- [cytosol] => dehydroepiandrosterone sulfate [cytosol] + HCO3- [extracellular]. MAR08847, encoded by SLCO1A2 or SLCO1B3 or SLCO1B1 or SLCO2B1.
- glutathionyl-leukotriene C4 [cytosol] + HCO3- [cytosol] + LTD4 [extracellular] <=> glutathionyl-leukotriene C4 [extracellular] + HCO3- [extracellular] + LTD4 [cytosol]. MAR06139, encoded by SLCO1B1. PMID 14579113, 11076396.
- glutathionyl-leukotriene C4 [cytosol] + HCO3- [cytosol] + thromboxane B2 [extracellular] <=> glutathionyl-leukotriene C4 [extracellular] + HCO3- [extracellular] + thromboxane B2 [cytosol]. MAR06145, encoded by SLCO1B1. PMID 14579113, 11076396.
- glutathionyl-leukotriene C4 [cytosol] + HCO3- [cytosol] + leukotriene A4 [extracellular] <=> glutathionyl-leukotriene C4 [extracellular] + HCO3- [extracellular] + leukotriene A4 [cytosol]. MAR06148, encoded by SLCO1B1. PMID 14579113, 11076396.
- glutathionyl-leukotriene C4 [cytosol] + HCO3- [cytosol] + leukotriene B4 [extracellular] <=> glutathionyl-leukotriene C4 [extracellular] + HCO3- [extracellular] + leukotriene B4 [cytosol]. MAR06151, encoded by SLCO1B1. PMID 14579113, 11076396.
- glutathionyl-leukotriene C4 [cytosol] + HCO3- [cytosol] + leukotriene E4 [extracellular] <=> glutathionyl-leukotriene C4 [extracellular] + HCO3- [extracellular] + leukotriene E4 [cytosol]. MAR06154, encoded by SLCO1B1. PMID 14579113, 11076396.
- glutathionyl-leukotriene C4 [cytosol] + HCO3- [cytosol] + leukotriene F4 [extracellular] <=> glutathionyl-leukotriene C4 [extracellular] + HCO3- [extracellular] + leukotriene F4 [cytosol]. MAR06157, encoded by SLCO1B1. PMID 14579113, 11076396.
- glutathionyl-leukotriene C4 [cytosol] + HCO3- [cytosol] + prostaglandin A1 [extracellular] <=> glutathionyl-leukotriene C4 [extracellular] + HCO3- [extracellular] + prostaglandin A1 [cytosol]. MAR06163, encoded by SLCO1B1. PMID 14579113, 11076396.
- glutathionyl-leukotriene C4 [cytosol] + HCO3- [cytosol] + prostaglandin A2 [extracellular] <=> glutathionyl-leukotriene C4 [extracellular] + HCO3- [extracellular] + prostaglandin A2 [cytosol]. MAR06166, encoded by SLCO1B1. PMID 14579113, 11076396.
- glutathionyl-leukotriene C4 [cytosol] + HCO3- [cytosol] + prostaglandin B1 [extracellular] <=> glutathionyl-leukotriene C4 [extracellular] + HCO3- [extracellular] + prostaglandin B1 [cytosol]. MAR06169, encoded by SLCO1B1. PMID 14579113, 11076396.
- glutathionyl-leukotriene C4 [cytosol] + HCO3- [cytosol] + prostaglandin B2 [extracellular] <=> glutathionyl-leukotriene C4 [extracellular] + HCO3- [extracellular] + prostaglandin B2 [cytosol]. MAR06172, encoded by SLCO1B1. PMID 14579113, 11076396.
- glutathionyl-leukotriene C4 [cytosol] + HCO3- [cytosol] + prostaglandin C1 [extracellular] <=> glutathionyl-leukotriene C4 [extracellular] + HCO3- [extracellular] + prostaglandin C1 [cytosol]. MAR06175, encoded by SLCO1B1. PMID 14579113, 11076396.
- glutathionyl-leukotriene C4 [cytosol] + HCO3- [cytosol] + prostaglandin C2 [extracellular] <=> glutathionyl-leukotriene C4 [extracellular] + HCO3- [extracellular] + prostaglandin C2 [cytosol]. MAR06178, encoded by SLCO1B1. PMID 14579113, 11076396.
- glutathionyl-leukotriene C4 [cytosol] + HCO3- [cytosol] + prostaglandin D1 [extracellular] <=> glutathionyl-leukotriene C4 [extracellular] + HCO3- [extracellular] + prostaglandin D1 [cytosol]. MAR06181, encoded by SLCO1B1. PMID 14579113, 11076396.
- glutathionyl-leukotriene C4 [cytosol] + HCO3- [cytosol] + prostaglandin D2 [extracellular] <=> glutathionyl-leukotriene C4 [extracellular] + HCO3- [extracellular] + prostaglandin D2 [cytosol]. MAR06184, encoded by SLCO1B1. PMID 14579113, 11076396.
- glutathionyl-leukotriene C4 [cytosol] + HCO3- [cytosol] + prostaglandin D3 [extracellular] <=> glutathionyl-leukotriene C4 [extracellular] + HCO3- [extracellular] + prostaglandin D3 [cytosol]. MAR06187, encoded by SLCO1B1. PMID 14579113, 11076396.
- glutathionyl-leukotriene C4 [cytosol] + HCO3- [cytosol] + prostaglandin E1 [extracellular] <=> glutathionyl-leukotriene C4 [extracellular] + HCO3- [extracellular] + prostaglandin E1 [cytosol]. MAR06190, encoded by SLCO1B1. PMID 14579113, 11076396.
- glutathionyl-leukotriene C4 [cytosol] + HCO3- [cytosol] + prostaglandin E3 [extracellular] <=> glutathionyl-leukotriene C4 [extracellular] + HCO3- [extracellular] + prostaglandin E3 [cytosol]. MAR06193, encoded by SLCO1B1. PMID 14579113, 11076396.
- glutathionyl-leukotriene C4 [cytosol] + HCO3- [cytosol] + prostaglandin F1alpha [extracellular] <=> glutathionyl-leukotriene C4 [extracellular] + HCO3- [extracellular] + prostaglandin F1alpha [cytosol]. MAR06196, encoded by SLCO1B1. PMID 14579113, 11076396.
- glutathionyl-leukotriene C4 [cytosol] + HCO3- [cytosol] + prostaglandin F2alpha [extracellular] <=> glutathionyl-leukotriene C4 [extracellular] + HCO3- [extracellular] + prostaglandin F2alpha [cytosol]. MAR06199, encoded by SLCO1B1. PMID 14579113, 11076396.
- glutathionyl-leukotriene C4 [cytosol] + HCO3- [cytosol] + prostaglandin F2beta [extracellular] <=> glutathionyl-leukotriene C4 [extracellular] + HCO3- [extracellular] + prostaglandin F2beta [cytosol]. MAR06202, encoded by SLCO1B1. PMID 14579113, 11076396.
- glutathionyl-leukotriene C4 [cytosol] + HCO3- [cytosol] + prostaglandin G2 [extracellular] <=> glutathionyl-leukotriene C4 [extracellular] + HCO3- [extracellular] + prostaglandin G2 [cytosol]. MAR06205, encoded by SLCO1B1. PMID 14579113, 11076396.
- glutathionyl-leukotriene C4 [cytosol] + HCO3- [cytosol] + prostaglandin H2 [extracellular] <=> glutathionyl-leukotriene C4 [extracellular] + HCO3- [extracellular] + prostaglandin H2 [cytosol]. MAR06208, encoded by SLCO1B1. PMID 14579113, 11076396.
- glutathionyl-leukotriene C4 [cytosol] + HCO3- [cytosol] + prostaglandin I2 [extracellular] <=> glutathionyl-leukotriene C4 [extracellular] + HCO3- [extracellular] + prostaglandin I2 [cytosol]. MAR06211, encoded by SLCO1B1. PMID 14579113, 11076396.
- glutathionyl-leukotriene C4 [cytosol] + HCO3- [cytosol] + 10-HETE [extracellular] <=> 10-HETE [cytosol] + glutathionyl-leukotriene C4 [extracellular] + HCO3- [extracellular]. Resistance-Nodulation-Cell Division (Rnd) Tcdb:2.A.60.1.5, encoded by SLCO1B1. PMID 11076396, 14579113.
- HCO3- [cytosol] + S-glutathionyl-2-4-dinitrobenzene [cytosol] + 10-HETE [extracellular] <=> 10-HETE [cytosol] + HCO3- [extracellular] + S-glutathionyl-2-4-dinitrobenzene [extracellular]. Resistance-Nodulation-Cell Division (Rnd) Tcdb:2.A.60.1.5, encoded by SLCO1B1. PMID 11076396, 14579113.
- HCO3- [cytosol] + S-glutathionyl-ethacrynic acid [cytosol] + 10-HETE [extracellular] <=> 10-HETE [cytosol] + HCO3- [extracellular] + S-glutathionyl-ethacrynic acid [extracellular]. Resistance-Nodulation-Cell Division (Rnd) Tcdb:2.A.60.1.5, encoded by SLCO1B1. PMID 11076396, 14579113.
- GSH [cytosol] + HCO3- [cytosol] + 10-HETE [extracellular] <=> 10-HETE [cytosol] + GSH [extracellular] + HCO3- [extracellular]. Resistance-Nodulation-Cell Division (Rnd) Tcdb:2.A.60.1.2, encoded by SLCO2A1. PMID 11076394, 11076396, 14579113.
- 10-HETE [extracellular] <=> 10-HETE [cytosol]. Organic Anion Transporter 5 Utilized Transport, encoded by SLC22A10. PMID 11023036, 12739169, 12856180, 12883891, 1554704, 18021224, 4553030, 793184, 8725559, 8781017.
- 10-HETE [cytosol] + ATP [cytosol] + H2O [cytosol] => ADP [cytosol] + H+ [cytosol] + Pi [cytosol] + 10-HETE [extracellular]. Transport of W-Hydroxyl Arachidonic Acid, Active Transport, no gene assigned. PMID 24653705, 9831619, 5555776, 23104810.
- GSH [cytosol] + HCO3- [cytosol] + noradrenaline [extracellular] <=> GSH [extracellular] + HCO3- [extracellular] + noradrenaline [cytosol]. MAR06214, encoded by SLCO1A2 and SLCO1B3. PMID 14579113.
- GSH [cytosol] + HCO3- [cytosol] + serotonin [extracellular] <=> GSH [extracellular] + HCO3- [extracellular] + serotonin [cytosol]. MAR06215, encoded by SLCO1A2 and SLCO1B3. PMID 14579113.
- GSH [cytosol] + HCO3- [cytosol] + LTD4 [extracellular] <=> GSH [extracellular] + HCO3- [extracellular] + LTD4 [cytosol]. MAR06219, encoded by SLCO2A1. PMID 11076394, 11076396, 14579113.
- GSH [cytosol] + HCO3- [cytosol] + leukotriene A4 [extracellular] <=> GSH [extracellular] + HCO3- [extracellular] + leukotriene A4 [cytosol]. MAR06221, encoded by SLCO2A1. PMID 11076394, 11076396, 14579113.
- GSH [cytosol] + HCO3- [cytosol] + leukotriene B4 [extracellular] <=> GSH [extracellular] + HCO3- [extracellular] + leukotriene B4 [cytosol]. MAR06222, encoded by SLCO2A1. PMID 11076394, 11076396, 14579113.
- GSH [cytosol] + HCO3- [cytosol] + leukotriene F4 [extracellular] <=> GSH [extracellular] + HCO3- [extracellular] + leukotriene F4 [cytosol]. MAR06223, encoded by SLCO2A1. PMID 11076394, 11076396, 14579113.
- GSH [cytosol] + HCO3- [cytosol] + prostaglandin A1 [extracellular] <=> GSH [extracellular] + HCO3- [extracellular] + prostaglandin A1 [cytosol]. MAR06224, encoded by SLCO2A1. PMID 11076394, 11076396, 14579113.
- GSH [cytosol] + HCO3- [cytosol] + prostaglandin A2 [extracellular] <=> GSH [extracellular] + HCO3- [extracellular] + prostaglandin A2 [cytosol]. MAR06225, encoded by SLCO2A1. PMID 11076394, 11076396, 14579113.
- GSH [cytosol] + HCO3- [cytosol] + prostaglandin B1 [extracellular] <=> GSH [extracellular] + HCO3- [extracellular] + prostaglandin B1 [cytosol]. MAR06226, encoded by SLCO2A1. PMID 11076394, 11076396, 14579113.
- GSH [cytosol] + HCO3- [cytosol] + prostaglandin B2 [extracellular] <=> GSH [extracellular] + HCO3- [extracellular] + prostaglandin B2 [cytosol]. MAR06227, encoded by SLCO2A1. PMID 11076394, 11076396, 14579113.
- GSH [cytosol] + HCO3- [cytosol] + prostaglandin C1 [extracellular] <=> GSH [extracellular] + HCO3- [extracellular] + prostaglandin C1 [cytosol]. MAR06228, encoded by SLCO2A1. PMID 11076394, 11076396, 14579113.
- GSH [cytosol] + HCO3- [cytosol] + prostaglandin C2 [extracellular] <=> GSH [extracellular] + HCO3- [extracellular] + prostaglandin C2 [cytosol]. MAR06229, encoded by SLCO2A1. PMID 11076394, 11076396, 14579113.
- GSH [cytosol] + HCO3- [cytosol] + prostaglandin D1 [extracellular] <=> GSH [extracellular] + HCO3- [extracellular] + prostaglandin D1 [cytosol]. MAR06230, encoded by SLCO2A1. PMID 11076394, 11076396, 14579113.
- GSH [cytosol] + HCO3- [cytosol] + prostaglandin D2 [extracellular] <=> GSH [extracellular] + HCO3- [extracellular] + prostaglandin D2 [cytosol]. MAR06231, encoded by SLCO2A1. PMID 11076394, 11076396, 14579113.
- GSH [cytosol] + HCO3- [cytosol] + prostaglandin D3 [extracellular] <=> GSH [extracellular] + HCO3- [extracellular] + prostaglandin D3 [cytosol]. MAR06232, encoded by SLCO2A1. PMID 11076394, 11076396, 14579113.
- GSH [cytosol] + HCO3- [cytosol] + prostaglandin E1 [extracellular] <=> GSH [extracellular] + HCO3- [extracellular] + prostaglandin E1 [cytosol]. MAR06233, encoded by SLCO2A1. PMID 11076394, 11076396, 14579113.
- GSH [cytosol] + HCO3- [cytosol] + prostaglandin E3 [extracellular] <=> GSH [extracellular] + HCO3- [extracellular] + prostaglandin E3 [cytosol]. MAR06234, encoded by SLCO2A1. PMID 11076394, 11076396, 14579113.
- GSH [cytosol] + HCO3- [cytosol] + prostaglandin F1alpha [extracellular] <=> GSH [extracellular] + HCO3- [extracellular] + prostaglandin F1alpha [cytosol]. MAR06235, encoded by SLCO2A1. PMID 11076394, 11076396, 14579113.
- GSH [cytosol] + HCO3- [cytosol] + prostaglandin F2alpha [extracellular] <=> GSH [extracellular] + HCO3- [extracellular] + prostaglandin F2alpha [cytosol]. MAR06236, encoded by SLCO2A1. PMID 11076394, 11076396, 14579113.
- GSH [cytosol] + HCO3- [cytosol] + prostaglandin F2beta [extracellular] <=> GSH [extracellular] + HCO3- [extracellular] + prostaglandin F2beta [cytosol]. MAR06237, encoded by SLCO2A1. PMID 11076394, 11076396, 14579113.
- GSH [cytosol] + HCO3- [cytosol] + prostaglandin G2 [extracellular] <=> GSH [extracellular] + HCO3- [extracellular] + prostaglandin G2 [cytosol]. MAR06238, encoded by SLCO2A1. PMID 11076394, 11076396, 14579113.
- GSH [cytosol] + HCO3- [cytosol] + prostaglandin H2 [extracellular] <=> GSH [extracellular] + HCO3- [extracellular] + prostaglandin H2 [cytosol]. MAR06239, encoded by SLCO2A1. PMID 11076394, 11076396, 14579113.
- GSH [cytosol] + HCO3- [cytosol] + prostaglandin I2 [extracellular] <=> GSH [extracellular] + HCO3- [extracellular] + prostaglandin I2 [cytosol]. MAR06240, encoded by SLCO2A1. PMID 11076394, 11076396, 14579113.
- HCO3- [cytosol] + LTD4 [extracellular] + S-glutathionyl-2-4-dinitrobenzene [cytosol] <=> HCO3- [extracellular] + LTD4 [cytosol] + S-glutathionyl-2-4-dinitrobenzene [extracellular]. MAR06140, encoded by SLCO1B1. PMID 14579113, 11076396.
- HCO3- [cytosol] + LTD4 [extracellular] + S-glutathionyl-ethacrynic acid [cytosol] <=> HCO3- [extracellular] + LTD4 [cytosol] + S-glutathionyl-ethacrynic acid [extracellular]. MAR06141, encoded by SLCO1B1. PMID 14579113, 11076396.
- HCO3- [cytosol] + S-glutathionyl-2-4-dinitrobenzene [cytosol] + thromboxane B2 [extracellular] <=> HCO3- [extracellular] + S-glutathionyl-2-4-dinitrobenzene [extracellular] + thromboxane B2 [cytosol]. MAR06146, encoded by SLCO1B1. PMID 14579113, 11076396.
- HCO3- [cytosol] + S-glutathionyl-ethacrynic acid [cytosol] + thromboxane B2 [extracellular] <=> HCO3- [extracellular] + S-glutathionyl-ethacrynic acid [extracellular] + thromboxane B2 [cytosol]. MAR06147, encoded by SLCO1B1. PMID 14579113, 11076396.
- HCO3- [cytosol] + leukotriene A4 [extracellular] + S-glutathionyl-2-4-dinitrobenzene [cytosol] <=> HCO3- [extracellular] + leukotriene A4 [cytosol] + S-glutathionyl-2-4-dinitrobenzene [extracellular]. MAR06149, encoded by SLCO1B1. PMID 14579113, 11076396.
- HCO3- [cytosol] + leukotriene A4 [extracellular] + S-glutathionyl-ethacrynic acid [cytosol] <=> HCO3- [extracellular] + leukotriene A4 [cytosol] + S-glutathionyl-ethacrynic acid [extracellular]. MAR06150, encoded by SLCO1B1. PMID 14579113, 11076396.
- HCO3- [cytosol] + leukotriene B4 [extracellular] + S-glutathionyl-2-4-dinitrobenzene [cytosol] <=> HCO3- [extracellular] + leukotriene B4 [cytosol] + S-glutathionyl-2-4-dinitrobenzene [extracellular]. MAR06152, encoded by SLCO1B1. PMID 14579113, 11076396.
- HCO3- [cytosol] + leukotriene B4 [extracellular] + S-glutathionyl-ethacrynic acid [cytosol] <=> HCO3- [extracellular] + leukotriene B4 [cytosol] + S-glutathionyl-ethacrynic acid [extracellular]. MAR06153, encoded by SLCO1B1. PMID 14579113, 11076396.
- HCO3- [cytosol] + leukotriene E4 [extracellular] + S-glutathionyl-2-4-dinitrobenzene [cytosol] <=> HCO3- [extracellular] + leukotriene E4 [cytosol] + S-glutathionyl-2-4-dinitrobenzene [extracellular]. MAR06155, encoded by SLCO1B1. PMID 14579113, 11076396.
- HCO3- [cytosol] + leukotriene E4 [extracellular] + S-glutathionyl-ethacrynic acid [cytosol] <=> HCO3- [extracellular] + leukotriene E4 [cytosol] + S-glutathionyl-ethacrynic acid [extracellular]. MAR06156, encoded by SLCO1B1. PMID 14579113, 11076396.
- HCO3- [cytosol] + leukotriene F4 [extracellular] + S-glutathionyl-2-4-dinitrobenzene [cytosol] <=> HCO3- [extracellular] + leukotriene F4 [cytosol] + S-glutathionyl-2-4-dinitrobenzene [extracellular]. MAR06158, encoded by SLCO1B1. PMID 14579113, 11076396.
- HCO3- [cytosol] + leukotriene F4 [extracellular] + S-glutathionyl-ethacrynic acid [cytosol] <=> HCO3- [extracellular] + leukotriene F4 [cytosol] + S-glutathionyl-ethacrynic acid [extracellular]. MAR06159, encoded by SLCO1B1. PMID 14579113, 11076396.
- HCO3- [cytosol] + prostaglandin A1 [extracellular] + S-glutathionyl-2-4-dinitrobenzene [cytosol] <=> HCO3- [extracellular] + prostaglandin A1 [cytosol] + S-glutathionyl-2-4-dinitrobenzene [extracellular]. MAR06164, encoded by SLCO1B1. PMID 14579113, 11076396.
- HCO3- [cytosol] + prostaglandin A1 [extracellular] + S-glutathionyl-ethacrynic acid [cytosol] <=> HCO3- [extracellular] + prostaglandin A1 [cytosol] + S-glutathionyl-ethacrynic acid [extracellular]. MAR06165, encoded by SLCO1B1. PMID 14579113, 11076396.
- HCO3- [cytosol] + prostaglandin A2 [extracellular] + S-glutathionyl-2-4-dinitrobenzene [cytosol] <=> HCO3- [extracellular] + prostaglandin A2 [cytosol] + S-glutathionyl-2-4-dinitrobenzene [extracellular]. MAR06167, encoded by SLCO1B1. PMID 14579113, 11076396.
- HCO3- [cytosol] + prostaglandin A2 [extracellular] + S-glutathionyl-ethacrynic acid [cytosol] <=> HCO3- [extracellular] + prostaglandin A2 [cytosol] + S-glutathionyl-ethacrynic acid [extracellular]. MAR06168, encoded by SLCO1B1. PMID 14579113, 11076396.
- HCO3- [cytosol] + prostaglandin B1 [extracellular] + S-glutathionyl-2-4-dinitrobenzene [cytosol] <=> HCO3- [extracellular] + prostaglandin B1 [cytosol] + S-glutathionyl-2-4-dinitrobenzene [extracellular]. MAR06170, encoded by SLCO1B1. PMID 14579113, 11076396.
- HCO3- [cytosol] + prostaglandin B1 [extracellular] + S-glutathionyl-ethacrynic acid [cytosol] <=> HCO3- [extracellular] + prostaglandin B1 [cytosol] + S-glutathionyl-ethacrynic acid [extracellular]. MAR06171, encoded by SLCO1B1. PMID 14579113, 11076396.
- HCO3- [cytosol] + prostaglandin B2 [extracellular] + S-glutathionyl-2-4-dinitrobenzene [cytosol] <=> HCO3- [extracellular] + prostaglandin B2 [cytosol] + S-glutathionyl-2-4-dinitrobenzene [extracellular]. MAR06173, encoded by SLCO1B1. PMID 14579113, 11076396.
- HCO3- [cytosol] + prostaglandin B2 [extracellular] + S-glutathionyl-ethacrynic acid [cytosol] <=> HCO3- [extracellular] + prostaglandin B2 [cytosol] + S-glutathionyl-ethacrynic acid [extracellular]. MAR06174, encoded by SLCO1B1. PMID 14579113, 11076396.
- HCO3- [cytosol] + prostaglandin C1 [extracellular] + S-glutathionyl-2-4-dinitrobenzene [cytosol] <=> HCO3- [extracellular] + prostaglandin C1 [cytosol] + S-glutathionyl-2-4-dinitrobenzene [extracellular]. MAR06176, encoded by SLCO1B1. PMID 14579113, 11076396.
- HCO3- [cytosol] + prostaglandin C1 [extracellular] + S-glutathionyl-ethacrynic acid [cytosol] <=> HCO3- [extracellular] + prostaglandin C1 [cytosol] + S-glutathionyl-ethacrynic acid [extracellular]. MAR06177, encoded by SLCO1B1. PMID 14579113, 11076396.
- HCO3- [cytosol] + prostaglandin C2 [extracellular] + S-glutathionyl-2-4-dinitrobenzene [cytosol] <=> HCO3- [extracellular] + prostaglandin C2 [cytosol] + S-glutathionyl-2-4-dinitrobenzene [extracellular]. MAR06179, encoded by SLCO1B1. PMID 14579113, 11076396.
- HCO3- [cytosol] + prostaglandin C2 [extracellular] + S-glutathionyl-ethacrynic acid [cytosol] <=> HCO3- [extracellular] + prostaglandin C2 [cytosol] + S-glutathionyl-ethacrynic acid [extracellular]. MAR06180, encoded by SLCO1B1. PMID 14579113, 11076396.
- HCO3- [cytosol] + prostaglandin D1 [extracellular] + S-glutathionyl-2-4-dinitrobenzene [cytosol] <=> HCO3- [extracellular] + prostaglandin D1 [cytosol] + S-glutathionyl-2-4-dinitrobenzene [extracellular]. MAR06182, encoded by SLCO1B1. PMID 14579113, 11076396.
- HCO3- [cytosol] + prostaglandin D1 [extracellular] + S-glutathionyl-ethacrynic acid [cytosol] <=> HCO3- [extracellular] + prostaglandin D1 [cytosol] + S-glutathionyl-ethacrynic acid [extracellular]. MAR06183, encoded by SLCO1B1. PMID 14579113, 11076396.
- HCO3- [cytosol] + prostaglandin D2 [extracellular] + S-glutathionyl-2-4-dinitrobenzene [cytosol] <=> HCO3- [extracellular] + prostaglandin D2 [cytosol] + S-glutathionyl-2-4-dinitrobenzene [extracellular]. MAR06185, encoded by SLCO1B1. PMID 14579113, 11076396.
- HCO3- [cytosol] + prostaglandin D2 [extracellular] + S-glutathionyl-ethacrynic acid [cytosol] <=> HCO3- [extracellular] + prostaglandin D2 [cytosol] + S-glutathionyl-ethacrynic acid [extracellular]. MAR06186, encoded by SLCO1B1. PMID 14579113, 11076396.
- HCO3- [cytosol] + prostaglandin D3 [extracellular] + S-glutathionyl-2-4-dinitrobenzene [cytosol] <=> HCO3- [extracellular] + prostaglandin D3 [cytosol] + S-glutathionyl-2-4-dinitrobenzene [extracellular]. MAR06188, encoded by SLCO1B1. PMID 14579113, 11076396.
- HCO3- [cytosol] + prostaglandin D3 [extracellular] + S-glutathionyl-ethacrynic acid [cytosol] <=> HCO3- [extracellular] + prostaglandin D3 [cytosol] + S-glutathionyl-ethacrynic acid [extracellular]. MAR06189, encoded by SLCO1B1. PMID 14579113, 11076396.
- HCO3- [cytosol] + prostaglandin E1 [extracellular] + S-glutathionyl-2-4-dinitrobenzene [cytosol] <=> HCO3- [extracellular] + prostaglandin E1 [cytosol] + S-glutathionyl-2-4-dinitrobenzene [extracellular]. MAR06191, encoded by SLCO1B1. PMID 14579113, 11076396.
- HCO3- [cytosol] + prostaglandin E1 [extracellular] + S-glutathionyl-ethacrynic acid [cytosol] <=> HCO3- [extracellular] + prostaglandin E1 [cytosol] + S-glutathionyl-ethacrynic acid [extracellular]. MAR06192, encoded by SLCO1B1. PMID 14579113, 11076396.
- HCO3- [cytosol] + prostaglandin E3 [extracellular] + S-glutathionyl-2-4-dinitrobenzene [cytosol] <=> HCO3- [extracellular] + prostaglandin E3 [cytosol] + S-glutathionyl-2-4-dinitrobenzene [extracellular]. MAR06194, encoded by SLCO1B1. PMID 14579113, 11076396.
- HCO3- [cytosol] + prostaglandin E3 [extracellular] + S-glutathionyl-ethacrynic acid [cytosol] <=> HCO3- [extracellular] + prostaglandin E3 [cytosol] + S-glutathionyl-ethacrynic acid [extracellular]. MAR06195, encoded by SLCO1B1. PMID 14579113, 11076396.
- HCO3- [cytosol] + prostaglandin F1alpha [extracellular] + S-glutathionyl-2-4-dinitrobenzene [cytosol] <=> HCO3- [extracellular] + prostaglandin F1alpha [cytosol] + S-glutathionyl-2-4-dinitrobenzene [extracellular]. MAR06197, encoded by SLCO1B1. PMID 14579113, 11076396.
- HCO3- [cytosol] + prostaglandin F1alpha [extracellular] + S-glutathionyl-ethacrynic acid [cytosol] <=> HCO3- [extracellular] + prostaglandin F1alpha [cytosol] + S-glutathionyl-ethacrynic acid [extracellular]. MAR06198, encoded by SLCO1B1. PMID 14579113, 11076396.
- HCO3- [cytosol] + prostaglandin F2alpha [extracellular] + S-glutathionyl-2-4-dinitrobenzene [cytosol] <=> HCO3- [extracellular] + prostaglandin F2alpha [cytosol] + S-glutathionyl-2-4-dinitrobenzene [extracellular]. MAR06200, encoded by SLCO1B1. PMID 14579113, 11076396.
- HCO3- [cytosol] + prostaglandin F2alpha [extracellular] + S-glutathionyl-ethacrynic acid [cytosol] <=> HCO3- [extracellular] + prostaglandin F2alpha [cytosol] + S-glutathionyl-ethacrynic acid [extracellular]. MAR06201, encoded by SLCO1B1. PMID 14579113, 11076396.
- HCO3- [cytosol] + prostaglandin F2beta [extracellular] + S-glutathionyl-2-4-dinitrobenzene [cytosol] <=> HCO3- [extracellular] + prostaglandin F2beta [cytosol] + S-glutathionyl-2-4-dinitrobenzene [extracellular]. MAR06203, encoded by SLCO1B1. PMID 14579113, 11076396.
- HCO3- [cytosol] + prostaglandin F2beta [extracellular] + S-glutathionyl-ethacrynic acid [cytosol] <=> HCO3- [extracellular] + prostaglandin F2beta [cytosol] + S-glutathionyl-ethacrynic acid [extracellular]. MAR06204, encoded by SLCO1B1. PMID 14579113, 11076396.
- HCO3- [cytosol] + prostaglandin G2 [extracellular] + S-glutathionyl-2-4-dinitrobenzene [cytosol] <=> HCO3- [extracellular] + prostaglandin G2 [cytosol] + S-glutathionyl-2-4-dinitrobenzene [extracellular]. MAR06206, encoded by SLCO1B1. PMID 14579113, 11076396.
- HCO3- [cytosol] + prostaglandin G2 [extracellular] + S-glutathionyl-ethacrynic acid [cytosol] <=> HCO3- [extracellular] + prostaglandin G2 [cytosol] + S-glutathionyl-ethacrynic acid [extracellular]. MAR06207, encoded by SLCO1B1. PMID 14579113, 11076396.
- HCO3- [cytosol] + prostaglandin H2 [extracellular] + S-glutathionyl-2-4-dinitrobenzene [cytosol] <=> HCO3- [extracellular] + prostaglandin H2 [cytosol] + S-glutathionyl-2-4-dinitrobenzene [extracellular]. MAR06209, encoded by SLCO1B1. PMID 14579113, 11076396.
- HCO3- [cytosol] + prostaglandin H2 [extracellular] + S-glutathionyl-ethacrynic acid [cytosol] <=> HCO3- [extracellular] + prostaglandin H2 [cytosol] + S-glutathionyl-ethacrynic acid [extracellular]. MAR06210, encoded by SLCO1B1. PMID 14579113, 11076396.
- HCO3- [cytosol] + prostaglandin I2 [extracellular] + S-glutathionyl-2-4-dinitrobenzene [cytosol] <=> HCO3- [extracellular] + prostaglandin I2 [cytosol] + S-glutathionyl-2-4-dinitrobenzene [extracellular]. MAR06212, encoded by SLCO1B1. PMID 14579113, 11076396.
- HCO3- [cytosol] + prostaglandin I2 [extracellular] + S-glutathionyl-ethacrynic acid [cytosol] <=> HCO3- [extracellular] + prostaglandin I2 [cytosol] + S-glutathionyl-ethacrynic acid [extracellular]. MAR06213, encoded by SLCO1B1. PMID 14579113, 11076396.
- HCO3- [extracellular] + PEP [cytosol] <=> HCO3- [cytosol] + PEP [extracellular]. Transport of Phosphoenolpyruvate (EC 1.5.1.2), no gene assigned.
- HCO3- [cytosol] + taurocholate [extracellular] => HCO3- [extracellular] + taurocholate [cytosol]. MAR01878, encoded by SLCO1A2 or SLCO4A1 or SLCO1B3 or SLCO1B1.
- folate [extracellular] + HCO3- [cytosol] <=> folate [cytosol] + HCO3- [extracellular]. Folate Transport by OATP, encoded by SLCO1A2 or SLCO1B1.
- folate [cytosol] + hydroxide [extracellular] <=> folate [extracellular] + hydroxide [cytosol]. MAR07684, encoded by SLC19A1. PMID 9602167.
- folate [extracellular] => folate [cytosol]. MAR05007, encoded by FOLR1 or FOLR3 or FOLR2. PMID 14739191, 14977409, 14998787, 16109384, 16171773, 16750224.
- folate [cytosol] => folate [mitochondria]. MAR05006, no gene assigned. PMID 14739191, 14977409, 14998787, 16109384, 16171773, 16750224.
- folate [extracellular] + H2O [cytosol] <=> folate [cytosol] + H2O [extracellular]. Folate Transport via Anion Antiport (EC 3.1.3.11), encoded by SLC19A1. PMID 11375437, 14770311.
- ATP [cytosol] + folate [cytosol] + H2O [cytosol] => ADP [cytosol] + folate [extracellular] + H+ [cytosol] + Pi [cytosol]. Folate Transport by ABCa11, encoded by ABCB4 or ABCC2 or ABCC1 or ABCC5 or ABCG2 or ABCC11 or ABCC4.
- folate [extracellular] + H+ [extracellular] => folate [cytosol] + H+ [cytosol]. Transport of Folate, encoded by SLC46A1. PMID 19762432. https://doi.org/10.1258/000456306775141713 chapter 17, page 353
- AKG [cytosol] + folate [extracellular] + Na+ [extracellular] <=> AKG [extracellular] + folate [cytosol] + Na+ [cytosol]. Folate Transport by Oat1, encoded by SLC22A6.
- AKG [extracellular] + Na+ [extracellular] => AKG [cytosol] + Na+ [cytosol]. MAR04933, encoded by SLC25A19. PMID 11287335, 11327718.
- AKG [cytosol] + cimetidine [extracellular] => AKG [extracellular] + cimetidine [cytosol]. MAR09588, encoded by SLC22A7 or SLC22A8 or SLC22A6.
- AKG [extracellular] + 3 Na+ [extracellular] => AKG [cytosol] + 3 Na+ [cytosol]. MAR05992, encoded by SLC13A3. PMID 12739168, 12915942.
- AKG [cytosol] + pyruvate [extracellular] <=> AKG [extracellular] + pyruvate [cytosol]. MAR06014, encoded by SLC16A8 or SLC16A6 or SLC16A7 or SLC16A3 or SLC16A1 or SLC16A4 or SLC16A5. PMID 12739169.
- acetate [extracellular] + AKG [cytosol] <=> acetate [cytosol] + AKG [extracellular]. MAR06022, encoded by SLC16A8 or SLC16A6 or SLC16A7 or SLC16A3 or SLC16A1 or SLC16A4 or SLC16A5. PMID 12739169.
- acetate [cytosol] + acetoacetate [extracellular] <=> acetate [extracellular] + acetoacetate [cytosol]. MAR06001, encoded by SLC16A8 or SLC16A6 or SLC16A7 or SLC16A3 or SLC16A1 or SLC16A4 or SLC16A5. PMID 12739169.
- acetate [extracellular] + Na+ [extracellular] => acetate [cytosol] + Na+ [cytosol]. MAR04934, no gene assigned. PMID 12107270, 12739169, 12829793, 17245649, 18375207, 8476015, 8557697, 9786900.
- 2-hydroxybutyrate [cytosol] + acetate [extracellular] <=> 2-hydroxybutyrate [extracellular] + acetate [cytosol]. MAR06008, encoded by SLC16A8 or SLC16A6 or SLC16A7 or SLC16A3 or SLC16A1 or SLC16A4 or SLC16A5. PMID 12739169.
- 2-hydroxybutyrate [cytosol] + acetoacetate [extracellular] <=> 2-hydroxybutyrate [extracellular] + acetoacetate [cytosol]. MAR06006, encoded by SLC16A8 or SLC16A6 or SLC16A7 or SLC16A3 or SLC16A1 or SLC16A4 or SLC16A5. PMID 12739169.
- 2-hydroxybutyrate [cytosol] + pyruvate [extracellular] <=> 2-hydroxybutyrate [extracellular] + pyruvate [cytosol]. MAR06007, encoded by SLC16A8 or SLC16A6 or SLC16A7 or SLC16A3 or SLC16A1 or SLC16A4 or SLC16A5. PMID 12739169.
- 2-hydroxybutyrate [cytosol] + formate [extracellular] <=> 2-hydroxybutyrate [extracellular] + formate [cytosol]. MAR06009, encoded by SLC16A8 or SLC16A6 or SLC16A7 or SLC16A3 or SLC16A1 or SLC16A4 or SLC16A5. PMID 12739169.
- 2-hydroxybutyrate [cytosol] + propanoate [extracellular] <=> 2-hydroxybutyrate [extracellular] + propanoate [cytosol]. MAR06010, encoded by SLC16A8 or SLC16A6 or SLC16A7 or SLC16A3 or SLC16A1 or SLC16A4 or SLC16A5. PMID 12739169.
- 2-hydroxybutyrate [cytosol] + L-lactate [extracellular] <=> 2-hydroxybutyrate [extracellular] + L-lactate [cytosol]. MAR06011, encoded by SLC16A8 or SLC16A6 or SLC16A7 or SLC16A3 or SLC16A1 or SLC16A4 or SLC16A5. PMID 12739169.